One subsystem of 1313.14091 (emmamglass/ProbioticsAndWomensHealth), a genome-scale metabolic model of an organism or community that the file does not name: 17 reactions and 8 genes.
The model file names no subsystems; reactions are grouped by the subsystem or pathway that their identifiers have in BiGG, VMH, KEGG or MetaCyc, so a group may be only a fragment of its pathway.
Identifiers like spv:SPH_0553 are KEGG genes, often of other species, which seem to stand in for this genome's matching genes.

reaction | equation | compartment | EC | gene rule | PMID
(R)-2,3-Dihydroxy-3-methylbutanoate:NADP+ oxidoreductase | NADP + 2,3-Dihydroxy-isovalerate <-> NADPH + H+ + 2-Oxo-3-hydroxyisovalerate | cytosol | 1.1.1.86 | spv:SPH_0553 | -
(S)-2-Acetolactate methylmutase | (2S)-2-hydroxy-2-methyl-3-oxobutanoate <-> 2-Oxo-3-hydroxyisovalerate | cytosol | 1.1.1.86, 5.4.99.3 | spv:SPH_0553 | -
(R)-2,3-Dihydroxy-3-methylpentanoate:NADP+ oxidoreductase | 2,3-Dihydroxy-3-methylvalerate + NADP <-> NADPH + H+ + (R)-3-Hydroxy-3-methyl-2-oxopentanoate | cytosol | 1.1.1.86 | spv:SPH_0553 | -
(S)-2-Aceto-2-hydroxybutanoate:NADP+ oxidoreductase (isomerizing) | 2-Aceto-2-hydroxybutanoate <-> (R)-3-Hydroxy-3-methyl-2-oxopentanoate | cytosol | 1.1.1.86, 5.4.99.3 | spv:SPH_0553 | -
Isopropylmalate Isomerase | 3-Isopropylmalate <-> 2-Isopropylmaleate + H2O | cytosol | 4.2.1.33 | spv:SPH_1371 | -
Isopropylmalate Isomerase | 2-Isopropylmalate <-> H2O + 2-Isopropylmaleate | cytosol | 4.2.1.33 | spv:SPH_1371 | -
(R)-2-Methylmalate Hydro-Lyase | D-Citramalate <-> H2O + Citraconate | cytosol | 4.2.1.35 | spv:SPH_1371 | -
2-methylmaleate hydratase | Citraconate + H2O <-> D-erythro-3-Methylmalate | cytosol | - | spv:SPH_1371 | -
(2R,3S)-3-methylmalate:NAD+ oxidoreductase | NAD + D-erythro-3-Methylmalate -> NADH + CO2 + 2-Oxobutyrate | cytosol | 1.1.1.85 | spv:SPH_1373 | -
Acetolactate Synthase | Pyruvate + H+ + 2-Oxobutyrate <-> CO2 + 2-Aceto-2-hydroxybutanoate | cytosol | 2.2.1.6 | spn:SP_0446 or spv:SPH_0551 | -
(S)-2-acetolactate pyruvate-lyase (carboxylating) | 2 Pyruvate + H+ -> CO2 + (2S)-2-hydroxy-2-methyl-3-oxobutanoate | cytosol | 2.2.1.6, 4.1.3.18 | spn:SP_0446 or spv:SPH_0551 | -
(R)-2,3-Dihydroxy-3-methylbutanoate:NADP+ oxidoreductase (isomerizing) | (2S)-2-hydroxy-2-methyl-3-oxobutanoate + NADPH + H+ <-> (2R)-2,3-dihydroxy-3-methylbutanoate + NADP | cytosol | 1.1.1.86 | spv:SPH_0553 | -
(R)-2,3-Dihydroxy-3-methylbutanoate hydro-lyase | (2R)-2,3-dihydroxy-3-methylbutanoate -> H2O + 3-Methyl-2-oxobutanoate | cytosol | 4.2.1.9 | spn:SP_2126 | -
2-Isopropylmalate Synthase | 3-Methyl-2-oxobutanoate + H2O + Acetyl-CoA -> 2-Isopropylmalate + CoA + H+ | cytosol | 2.3.3.13, 4.1.3.12 | spv:SPH_1374 | -
Valine--Pyruvate Aminotransferase | L-Valine + Pyruvate <-> L-Alanine + 3-Methyl-2-oxobutanoate | cytosol | 2.6.1.66 | spv:SPH_2136 | -
(2R,3S)-3-isopropylmalate:NAD+ oxidoreductase | NAD + 3-Isopropylmalate <-> 2-isopropyl-3-oxosuccinate + NADH + H+ | cytosol | 1.1.1.85 | spv:SPH_1373 | -
Dihydroxy-Acid Dehydratase | 2,3-Dihydroxy-3-methylvalerate -> 3MOP + H2O | cytosol | 4.2.1.9 | spn:SP_2126 | -

Genes: spv:SPH_0553, spv:SPH_1374, spv:SPH_1371, spn:SP_0446, spv:SPH_0551, spv:SPH_1373, spn:SP_2126, spv:SPH_2136

Subsystem: Valine, leucine and isoleucine biosynthesis